Ubiquinone and other terpenoid-quinone biosynthesis in [Eubacterium] sp. 2789STDY5834909 (metagenomic species pangenome msp_0674)
Subsystem of Gut microbiome atlas model msp_0674, a genome-scale metabolic model of [Eubacterium] sp. 2789STDY5834909 (metagenomic species pangenome msp_0674). It holds 10 reactions.
The model file names no subsystems; reactions are grouped by the subsystem or pathway that their identifiers have in BiGG, VMH, KEGG or MetaCyc, so a group may be only a fragment of its pathway.

- 2-Oxoglutarate + L-Tyrosine <=> L-Glutamate + p-hydroxyphenylpyruvate in the cytosol. L-Tyrosine:2-oxoglutarate aminotransferase (EC 2.6.1.1, 2.6.1.1, 2.6.1.9, 2.6.1.5, 2.6.1.57, 2.6.1.9), no gene assigned.
- SHCHC => H2O + Succinylbenzoate in the cytosol. O-succinylbenzoate-CoA synthase (EC 4.2.1.-, 4.2.1.113), no gene assigned.
- H+ + 3-Octaprenyl-4-hydroxybenzoate => CO2 + 2-Octaprenylphenol in the cytosol. Octaprenyl-hydroxybenzoate decarboxylase (EC 4.1.1.-), no gene assigned.
- S-Adenosyl-L-methionine + 2-Octaprenyl-6-methoxy-1,4-benzoquinone => S-Adenosyl-homocysteine + H+ + 2-Octaprenyl-3-methyl-6-methoxy-1,4-benzoquinone in the cytosol. rxn03397 (EC 2.1.1.-), no gene assigned.
- S-Adenosyl-L-methionine + Demethylphylloquinone => S-Adenosyl-homocysteine + H+ + Vitamin K1 in the cytosol. rxn04674 (EC 2.1.1.-), no gene assigned.
- S-Adenosyl-L-methionine + gamma-Tocopherol => S-Adenosyl-homocysteine + H+ + Vitamin E in the cytosol. S-adenosyl-L-methionine:gamma-tocopherol 5-O-methyltransferase (EC 2.1.1.95), no gene assigned.
- S-Adenosyl-L-methionine + H+ + 2dmmq7 => S-Adenosyl-homocysteine + mql7 in the cytosol. s-adenosylmethione:2-demethylmenaquinol methyltransferase (EC 2.1.1.-), no gene assigned.
- S-Adenosyl-L-methionine + 2-Methyl-6-phytylquinol => S-Adenosyl-homocysteine + H+ + 2,3-Dimethyl-5-phytylquinol in the cytosol. rxn07332 (EC 2.1.1.-, 2.1.1.295), no gene assigned.
- S-Adenosyl-L-methionine + delta-Tocopherol => S-Adenosyl-homocysteine + H+ + beta-Tocopherol in the cytosol. rxn07335 (EC 2.1.1.95), no gene assigned.
- CO2 + 2-Polyprenylphenol <=> H+ + 4-Hydroxy-3-polyprenylbenzoate in the cytosol. rxn11642 (EC 4.1.1.-), no gene assigned.